B_producta (DriesClose/Validation-PaRMMoSaHN): D-phenylglycine degradation
Organism: an organism or community that the file does not name
6 reactions and 2 genes.

- H2O + NAD + p-Hydroxybenzaldehyde <=> 2 H+ + NADH + 4-Hydroxybenzoate in the cytosol. 4-hydroxybenzaldehyde:NAD+ oxidoreductase (EC 1.2.1.64), encoded by OCPOBL_13455.
- H2O + NAD + Benzaldehyde <=> 2 H+ + NADH + Benzoate in the cytosol. Benzaldehyde:NAD+ oxidoreductase (EC 1.2.1.29), encoded by OCPOBL_13455.
- H2O + NADP + p-Tolualdehyde <=> 2 H+ + NADPH + Toluate in the cytosol. p-Methylbenzaldehyde:NADP+ oxidoreductase (EC 1.2.1.7), encoded by OCPOBL_10960 or OCPOBL_13455.
- H2O + NADP + o-Tolualdehyde <=> 2 H+ + NADPH + o-Toluate in the cytosol. rxn03934 (EC 1.2.1.7), encoded by OCPOBL_10960 or OCPOBL_13455.
- H2O + NADP + m-Tolualdehyde <=> 2 H+ + NADPH + m-toluate in the cytosol. rxn03935 (EC 1.2.1.7), encoded by OCPOBL_10960 or OCPOBL_13455.
- H2O + NAD + 3-Hydroxybenzaldehyde <=> 2 H+ + NADH + 3-Hydroxybenzoate in the cytosol. 3-hydroxybenzaldehyde:NAD+ oxidoreductase (EC 1.2.1.64), encoded by OCPOBL_13455.

Genes: OCPOBL_13455, OCPOBL_10960